Galactose metabolism in Mycobacterium sp. (strain JLS)
Subsystem of Path2Models BMID000000141250, a genome-scale metabolic model of Mycobacterium sp. (strain JLS). It holds 12 reactions and 15 genes.
The model assigns no subsystems; reactions are grouped by the KEGG pathway of their KEGG reaction, so a group may be only a fragment of its pathway. Arrows are two-way because the pipeline did not curate directions.

1. alpha-D-Glucose 1-phosphate 1,6-phosphomutase, EC 5.4.2.10, 5.4.2.2, 5.4.2.5, 5.4.2.6, 5.4.2.8
   alpha-D-glucose 6-phosphate(2-) <=> alpha-D-glucose 1-phosphate(2-)  (intracellular)
   Genes: Mjls_1707 or MetaCyc_GHV3_1274_MONOMER or MetaCyc_GHV3_1715_MONOMER
   KEGG R00959

2. UTP:alpha-D-glucose-1-phosphate uridylyltransferase, EC 2.7.7.9
   H(+) + diphosphate(3-) + UDP-D-glucose(2-) <=> H(+) + UTP (3-) + alpha-D-glucose 1-phosphate(2-)  (intracellular)
   Genes: Mjls_4668 or MetaCyc_GHV3_4706_MONOMER
   KEGG R00289

3. UDP-glucose:alpha-D-galactose-1-phosphate uridylyltransferase, EC 2.7.7.12
   alpha-D-galactose 1-phosphate(2-) + UDP-D-glucose(2-) <=> alpha-D-glucose 1-phosphate(2-) + UDP-alpha-D-galactose  (intracellular)
   KEGG R00955

4. UDP-glucose 4-epimerase, EC 5.1.3.2
   UDP-D-glucose(2-) <=> UDP-alpha-D-galactose  (intracellular)
   Genes: Mjls_0664 or Mjls_0698 or Mjls_5175 or MetaCyc_GHV3_5219_MONOMER
   KEGG R00291

5. UDP-D-galactopyranose furanomutase, EC 5.4.99.9
   UDP-alpha-D-galactose <=> UDP-alpha-D-galactofuranose  (intracellular)
   Genes: MetaCyc_GHV3_5453_MONOMER
   KEGG R00505

6. UTP:D-Tagatose 6-phosphate 1-phosphotransferase, EC 2.7.1.11
   2 H(+) + D-tagatose 1,6-bisphosphate + UDP <=> UTP (3-) + D-tagatofuranose 6-phosphate(2-)  (intracellular)
   Genes: Mjls_1872 or Mjls_3423
   KEGG R03238

7. ATP:D-tagatose-6-phosphate 1-phosphotransferase, EC 2.7.1.11, 2.7.1.144, 2.7.1.145, 2.7.1.56
   H(+) + D-tagatose 1,6-bisphosphate + ADP <=> ATP + D-tagatofuranose 6-phosphate(2-)  (intracellular)
   Genes: Mjls_1872 or Mjls_3423
   KEGG R03236

8. CTP:D-Tagatose 6-phosphate 1-phosphotransferase, EC 2.7.1.11
   2 H(+) + D-tagatose 1,6-bisphosphate + CDP <=> CTP(3-) + D-tagatofuranose 6-phosphate(2-)  (intracellular)
   Genes: Mjls_1872 or Mjls_3423
   KEGG R03237

9. ITP:D-Tagatose 6-phosphate 1-phosphotransferase, EC 2.7.1.11
   2 H(+) + D-tagatose 1,6-bisphosphate + IDP <=> ITP(3-) + D-tagatofuranose 6-phosphate(2-)  (intracellular)
   Genes: Mjls_1872 or Mjls_3423
   KEGG R03239

10. ATP:alpha-D-glucose 6-phosphotransferase, EC 2.7.1.1, 2.7.1.2
   H(+) + alpha-D-glucose 6-phosphate(2-) + ADP <=> ATP + alpha-D-glucose  (intracellular)
   Genes: Mjls_0993 or Mjls_2175
   KEGG R01786

11. alpha-D-Glucose 6-phosphate phosphohydrolase, EC 3.1.3.9
   H2O + alpha-D-glucose 6-phosphate(2-) <=> phosphate + alpha-D-glucose  (intracellular)
   Genes: Mjls_0993 or Mjls_2175
   KEGG R01788

12. sucrose glucohydrolase, EC 3.2.1.10, 3.2.1.20, 3.2.1.26, 3.2.1.48
   sucrose + H2O <=> beta-D-fructofuranose + D-glucopyranose  (intracellular)
   Genes: Mjls_3616
   KEGG R00801, R06087